SRR9205683.asm1 (Gibbons-Lab/2021_microbiome_course_data): Galactose metabolism
Organism: an organism or community that the file does not name
6 reactions and 4 genes.
The model file names no subsystems; reactions are grouped by the subsystem or pathway that their identifiers have in BiGG, VMH, KEGG or MetaCyc, so a group may be only a fragment of its pathway.

reaction | equation | compartment | EC | gene rule | PMID
Galactose-6-phosphate isomerase | D-Galactose 6-phosphate <=> D-Tagatose 6-phosphate | cytosol | - | - | -
CT6PT | CTP + D-Tagatose 6-phosphate => CDP + H+ + D-Tagatose 1,6-biphosphate | cytosol | - | k141_23_101 | -
UT6PT | D-Tagatose 6-phosphate + UTP => H+ + D-Tagatose 1,6-biphosphate + UDP | cytosol | - | k141_23_101 | -
Aldose 1-epimerase (galactose) | Beta D-Galactose => D-Galactose | cytosol | 5.1.3.3 | k141_80_48 or k141_90_133 | -
Galactose 1 phosphate uridylyltransferase | Alpha-D-Galactose 1-phosphate + H+ + UTP <=> Diphosphate + UDPgalactose | cytosol | 2.7.7.10, 2.7.7.64 | - | -
Raffinose galactohydrolase | H2O + Raffinose => D-Galactose + Sucrose | cytosol | 3.2.1.22 | k141_70_271 | -

Genes: k141_23_101, k141_80_48, k141_90_133, k141_70_271